One subsystem of EMBL GEMs Streptococcus cristatus AS 1 3089, a genome-scale metabolic model of Streptococcus cristatus AS 1 3089: 3 reactions and 4 genes.
The model file names no subsystems; reactions are grouped by the subsystem or pathway that their identifiers have in BiGG, VMH, KEGG or MetaCyc, so a group may be only a fragment of its pathway.

- H2O + Lactose-6-phosphate → D-Glucose + D-Galactose 6-phosphate in the cytosol. 6-phospho-beta-galactosidase, encoded by WP_015605835.1.
- D-Galactose 6-phosphate ⇌ D-Tagatose 6-phosphate in the cytosol. Galactose-6-phosphate isomerase, encoded by WP_015605408.1 and WP_015605409.1.
- Alpha-D-Galactose 1-phosphate + H+ + UTP ⇌ Diphosphate + UDPgalactose in the cytosol. Galactose 1 phosphate uridylyltransferase (EC 2.7.7.64), encoded by WP_015604872.1.

Genes: WP_015605835.1, WP_015605408.1, WP_015605409.1, WP_015604872.1

Subsystem: Galactose metabolism